One subsystem of LF82 (PaulineGHG/aucomana), a genome-scale metabolic model of an organism or community that the file does not name: 4 reactions and 3 genes.

- (R)-4'-phosphopantothenate + L-cysteine + CTP → H+ + (R)-4'-phosphopantothenoyl-L-cysteine + diphosphate + CMP in the cytosol. phosphopantothenate-cysteine ligase, encoded by LF82_0470.
- H+ + (R)-4'-phosphopantothenoyl-L-cysteine → 4'-phosphopantetheine + CO2 in the cytosol. N-[(R)-4'-Phosphopantothenoyl]-L-cysteine carboxy-lyase, encoded by LF82_0470.
- H+ + ATP + 4'-phosphopantetheine → 3'-dephospho-CoA + diphosphate in the cytosol. Phosphopantetheine adenylyltransferase, encoded by LF82_0331.
- 3'-dephospho-CoA + ATP → H+ + coenzyme A + ADP in the cytosol. Dephospho-CoA kinase, encoded by LF82_0332.

Subsystem: coenzyme A biosynthesis I (prokaryotic)